GCA_003479805.1 (dienerlab/2026_strain_course): pyruvate fermentation to butanol II (engineered)
Organism: an organism or community that the file does not name
3 reactions and 3 genes.

1. butanal:NAD+ oxidoreductase (CoA-acylating) (rxn00869_c0), EC 1.2.1.10
   NAD + CoA + Butanal ⇌ H+ + NADH + Butyryl-CoA  (cytosol)
   Genes: QUHV01000007_1_54

2. butanal:NADP+ oxidoreductase (CoA-acylating) (rxn00870_c0), EC 1.2.1.57
   NADP + CoA + Butanal ⇌ H+ + NADPH + Butyryl-CoA  (cytosol)
   Genes: QUHV01000007_1_54

3. rxn02527 (rxn02527_c0), EC 1.1.1.-
   H+ + NADH + Butanal ⇌ NAD + n-Butanol  (cytosol)
   Genes: QUHV01000003_1_113 or QUHV01000007_1_54 or QUHV01000015_1_38